# Lipoic acid metabolism - Haemophilus influenzae PittGG (nontypeable)
KEGG pathway hiq00785
Organism: Haemophilus influenzae PittGG (nontypeable) (Prokaryotes > Bacteria > other Gammaproteobacteria > Haemophilus)
Projected from a reference pathway through KEGG orthologs, so not all of it need apply to this organism.
Only part of this genome's gene assignments is listed here.
Class: Metabolism > Metabolism of cofactors and vitamins

Pyruvate oxidation, pyruvate => acetyl-CoA (module M00307, complete in this genome)
1) Pyruvate + Thiamin diphosphate => 2-(alpha-Hydroxyethyl)thiamine diphosphate. Pyruvate + Thiamin diphosphate <=> 2-(alpha-Hydroxyethyl)thiamine diphosphate + CO2 (R00014, EC 1.2.4.1). Catalysed by pyruvate dehydrogenase E1 component: aceE (CGSHiGG_01840).
2) 2-(alpha-Hydroxyethyl)thiamine diphosphate + Enzyme N6-(lipoyl)lysine <=> [Dihydrolipoyllysine-residue acetyltransferase] S-acetyldihydrolipoyllysine + Thiamin diphosphate (R03270, EC 1.2.4.1). Catalysed by pyruvate dehydrogenase E1 component: aceE.
3) [Dihydrolipoyllysine-residue acetyltransferase] S-acetyldihydrolipoyllysine => Acetyl-CoA + Enzyme N6-(dihydrolipoyl)lysine. Acetyl-CoA + Enzyme N6-(dihydrolipoyl)lysine <=> CoA + [Dihydrolipoyllysine-residue acetyltransferase] S-acetyldihydrolipoyllysine (R02569, EC 2.3.1.12). Catalysed by pyruvate dehydrogenase E2 component (dihydrolipoyllysine-residue acetyltransferase): CGSHiGG_01845.
* Alternative to steps 1-3: Pyruvate => Acetyl-CoA. Pyruvate + CoA + NAD+ <=> Acetyl-CoA + CO2 + NADH + H+ (R00209, EC 1.2.1.104). Catalysed by pyruvate dehydrogenase E1 component: aceE; dihydrolipoyl dehydrogenase: CGSHiGG_01850; pyruvate dehydrogenase E2 component (dihydrolipoyllysine-residue acetyltransferase): CGSHiGG_01845.
4) Enzyme N6-(dihydrolipoyl)lysine <=> Enzyme N6-(lipoyl)lysine. Enzyme N6-(dihydrolipoyl)lysine + NAD+ <=> Enzyme N6-(lipoyl)lysine + NADH + H+ (R07618, EC 1.8.1.4). Catalysed by dihydrolipoyl dehydrogenase: CGSHiGG_01850.

Lipoic acid biosynthesis, plants and bacteria, octanoyl-ACP => dihydrolipoyl-E2/H (module M00881, complete in this genome)
1) Octanoyl-[acp] => [Lipoyl-carrier protein E2]-N6-octanoyl-L-lysine. Octanoyl-[acp] + Lipoyl-carrier protein E2 <=> [Lipoyl-carrier protein E2]-N6-octanoyl-L-lysine + Acyl-carrier protein (R12427, EC 2.3.1.181). Catalysed by lipoyl(octanoyl) transferase: lipB (CGSHiGG_02620).
2) [Lipoyl-carrier protein E2]-N6-octanoyl-L-lysine => Enzyme N6-(dihydrolipoyl)lysine. [Lipoyl-carrier protein E2]-N6-octanoyl-L-lysine + [Fe-S] cluster scaffold protein carrying a [4Fe-4S]2+ cluster + 2 S-Adenosyl-L-methionine + 2 Reduced [2Fe-2S] ferredoxin + 8 H+ <=> Enzyme N6-(dihydrolipoyl)lysine + [Fe-S] cluster scaffold protein + 2 Hydrogen sulfide + 4 Fe2+ + 2 L-Methionine + 2 5'-Deoxyadenosine + 2 Oxidized [2Fe-2S] ferredoxin (R12423, EC 2.8.1.8). Catalysed by lipoyl synthase: CGSHiGG_02615.
3) From the substrate of step 1: Octanoyl-[acp] => [Glycine cleavage system H]-N6-octanoyl-L-lysine. Octanoyl-[acp] + Glycine cleavage system H <=> [Glycine cleavage system H]-N6-octanoyl-L-lysine + Acyl-carrier protein (R12428, EC 2.3.1.181). Catalysed by lipoyl(octanoyl) transferase: lipB.
4) [Glycine cleavage system H]-N6-octanoyl-L-lysine => Dihydrolipoylprotein. [Glycine cleavage system H]-N6-octanoyl-L-lysine + [Fe-S] cluster scaffold protein carrying a [4Fe-4S]2+ cluster + 2 S-Adenosyl-L-methionine + 2 Reduced [2Fe-2S] ferredoxin + 8 H+ <=> Dihydrolipoylprotein + [Fe-S] cluster scaffold protein + 2 Hydrogen sulfide + 4 Fe2+ + 2 L-Methionine + 2 5'-Deoxyadenosine + 2 Oxidized [2Fe-2S] ferredoxin (R12424, EC 2.8.1.8). Catalysed by lipoyl synthase: CGSHiGG_02615.

Further reactions
* Dihydrolipoylprotein <=> Lipoylprotein. Dihydrolipoylprotein + NAD+ <=> Lipoylprotein + NADH + H+ (R03815, EC 1.8.1.4). Catalysed by dihydrolipoyl dehydrogenase: CGSHiGG_01850.
* 2-Oxoglutarate + Thiamin diphosphate => 3-Carboxy-1-hydroxypropyl-ThPP. 2-Oxoglutarate + Thiamin diphosphate <=> 3-Carboxy-1-hydroxypropyl-ThPP + CO2 (R00621, EC 1.2.4.2). Catalysed by 2-oxoglutarate dehydrogenase E1 component: CGSHiGG_02000.
* 3-Carboxy-1-hydroxypropyl-ThPP + Enzyme N6-(lipoyl)lysine <=> [Dihydrolipoyllysine-residue succinyltransferase] S-succinyldihydrolipoyllysine + Thiamin diphosphate (R03316, EC 1.2.4.2). Catalysed by 2-oxoglutarate dehydrogenase E1 component: CGSHiGG_02000.
* [Dihydrolipoyllysine-residue succinyltransferase] S-glutaryldihydrolipoyllysine => Enzyme N6-(dihydrolipoyl)lysine + Glutaryl-CoA. Glutaryl-CoA + Enzyme N6-(dihydrolipoyl)lysine <=> CoA + [Dihydrolipoyllysine-residue succinyltransferase] S-glutaryldihydrolipoyllysine (R02571, EC 2.3.1.61). Catalysed by 2-oxoglutarate dehydrogenase E2 component (dihydrolipoamide succinyltransferase): nrdB (CGSHiGG_01995).
* [Dihydrolipoyllysine-residue succinyltransferase] S-succinyldihydrolipoyllysine => Succinyl-CoA + Enzyme N6-(dihydrolipoyl)lysine. Succinyl-CoA + Enzyme N6-(dihydrolipoyl)lysine <=> CoA + [Dihydrolipoyllysine-residue succinyltransferase] S-succinyldihydrolipoyllysine (R02570, EC 2.3.1.61). Catalysed by 2-oxoglutarate dehydrogenase E2 component (dihydrolipoamide succinyltransferase): nrdB.

Modules complete in this genome
* Pyruvate oxidation, pyruvate => acetyl-CoA (M00307)
* Lipoic acid biosynthesis, plants and bacteria, octanoyl-ACP => dihydrolipoyl-E2/H (M00881)
